Pathway: Streptomycin biosynthesis - Enterobacteriaceae bacterium bta3-1
KEGG pathway ebb00521
Organism: Enterobacteriaceae bacterium bta3-1 (Prokaryotes > Bacteria > Enterobacteria > unclassified Enterobacteriaceae)
The steps and any description are KEGG's general ones. This genome's genes are matched to them by orthology.
Only part of this genome's gene assignments is listed here.
Class: Metabolism > Biosynthesis of other secondary metabolites

[dTDP-L-Rha biosynthesis, Glc-1P => dTDP-L-Rha (module M00793, partly present)]
1. D-Glucose 1-phosphate => dTDP-glucose. dTTP + D-Glucose 1-phosphate <=> Diphosphate + dTDP-glucose (R02328, EC 2.7.7.24). Catalysed by glucose-1-phosphate thymidylyltransferase: F652_1775.
2. dTDP-glucose => dTDP-4-oxo-6-deoxy-D-glucose. dTDP-glucose <=> dTDP-4-oxo-6-deoxy-D-glucose + H2O (R06513, EC 4.2.1.46). Catalysed by dTDP-glucose 4,6-dehydratase: F652_3556.
3. dTDP-4-oxo-6-deoxy-D-glucose => dTDP-4-dehydro-beta-L-rhamnose. Reaction R06514.
4. dTDP-4-dehydro-beta-L-rhamnose => dTDP-L-rhamnose. Reaction R02777.

[Further reactions]
  D-Glucose 1-phosphate <=> D-Glucose 6-phosphate (R08639, EC 5.4.2.2). Catalysed by phosphoglucomutase: F652_360.
  1D-myo-Inositol 3-phosphate => myo-Inositol. 1D-myo-Inositol 3-phosphate + H2O <=> myo-Inositol + Orthophosphate (R01187, EC 3.1.3.25). Catalysed by myo-inositol-1(or 4)-monophosphatase: F652_56.
  D-Glucose => D-Glucose 6-phosphate. ATP + D-Glucose <=> ADP + D-Glucose 6-phosphate (R00299, EC 2.7.1.2). Catalysed by glucokinase: F652_512.
